Drug metabolism - cytochrome P450 in Gardnerella vaginalis
Subsystem of 2702.445 (emmamglass/bacterialvaginosis_interactions), a genome-scale metabolic model of Gardnerella vaginalis. It holds 4 reactions and 2 genes.
The model file names no subsystems; reactions are grouped by the subsystem or pathway that their identifiers have in BiGG, VMH, KEGG or MetaCyc, so a group may be only a fragment of its pathway.
Identifiers like abs:AZOBR_p1130155 are KEGG genes, often of other species, which seem to stand in for this genome's matching genes.

reaction | equation | compartment | EC | gene rule | PMID
rxn11808_c: 4-Glutathionyl Cyclophosphamide Hydrolase | Aldophosphamide + GSH ⇌ 4-Glutathionyl cyclophosphamide + H2O | cytosol | 2.5.1.18 | abs:AZOBR_p1130155 | -
rxn11834_c: 2-phenyl-1,3-propanediol monocarbamate:NAD+ oxidoreductase | 2-Phenyl-1,3-propanediol monocarbamate + NAD ⇌ 3-Carbamoyl-2-phenylpropionaldehyde + NADH + H+ | cytosol | 1.1.1.1 | gvg:HMPREF0421_20841 | -
rxn11838_c: 4-hydroxy-5-phenyltetrahydro-1,3-oxazin-2-one:NAD+ oxidoreductase | 4-Hydroxy-5-phenyltetrahydro-1,3-oxazin-2-one + NAD → 5-Phenyl-1,3-oxazinane-2,4-dione + NADH + H+ | cytosol | 1.1.1.1 | gvg:HMPREF0421_20841 | -
rxn11809_c: alcophosphamide:NAD+ oxidoreductase | NADH + H+ + Aldophosphamide ⇌ Alcophosphamide + NAD | cytosol | 1.1.1.1 | gvg:HMPREF0421_20841 | -